AGORA2 Bacillus cereus Rock4 18: Cell wall biosynthesis
Organism: Bacillus cereus Rock4 18
80 reactions and 62 genes.

1. dTDP-4-amino-4,6-dideoxy-D-glucose ammonia-lyase(dTDP-3-oxo-4,6-dideoxy-D-glucose-forming)
   dTDP-4-amino-4,6-dideoxy-D-galactose ⇌ dTDP-3-oxo-4,6-dideoxy-D-glucose + Ammonium  (cytosol)
   Genes: WP_000960300.1 or WP_001225458.1 or BCERE0024_RS04170

2. R07384
   CMP + 2 H+ + Plasmenylethanolamine ⇌ 1-Alkenyl-2-acylglycerol + CDP-ethanolamine(1-)  (cytosol)
   Genes: WP_000893065.1 or BCERE0024_RS18045
   MetaNetX MNXR17268

3. Plasmenylethanolamine ethanolamine phosphohydrolase
   H2O + Plasmenylethanolamine ⇌ 1-Alkenyl-2-acylglycerol + O-phosphonatoethanaminium(1-)  (cytosol)
   Genes: WP_000731003.1
   MetaNetX MNXR17265

4. CDP-glycerol polyglycerophosphate glycerophosphotransferase
   N-Acetyl-beta-D-mannosaminyl-1,4-N-acetyl-D- glucosaminyldiphosphoundecaprenol + 45 CDPglycerol ⇌ 45 CMP + 45 H+ + Prenol-45n teichoic acid  (cytosol)
   MetaNetX MNXR28650

5. D-alanine-polyphosphoribitol ligase
   45 D-alanine + 45 ATP + Prenol-45n teichoic acid → 45 AMP + 45 H2O + 45 Diphosphate + Prenol-45n teichoic acid-alanine substituted  (cytosol)
   Genes: (BCERE0024_RS12195 or BCERE0024_RS06450) and BCERE0024_RS06435 and BCERE0024_RS06440 and (BCERE0024_RS06445 or WP_000807310.1)
   MetaNetX MNXR28649

6. Teichoic acid D-alanine substituted export
   Peptidoglycan polymer (n-1 subunits) + Prenol-45n teichoic acid-alanine substituted ⇌ glycerol teichoic acid (n=45), linked, D-ala substituted + Undecaprenyl phosphate  (cytosol)
   MetaNetX MNXR28654

7. UDP-N-acetylglucosamine:undecaprenylphosphate N-acetylglucosamine -1-phosphate transferase, EC 2.7.8.33
   UDP-N-acetyl-alpha-D-glucosamine(2-) + Undecaprenyl phosphate → UMP + Undecaprenyl diphospho N-acetyl-glucosamine  (cytosol)
   Genes: BCERE0024_RS23530
   MetaNetX MNXR81467

8. Minor teichoic acid synthesis (n=30)
   H2O + 30 UDP-N-acetyl-D-galactosamine(2-) + 30 UDPglucose ⇌ minor teichoic acid (acetylgalactosamine glucose phosphate, n=30) + 30 UDP + 30 UMP  (cytosol)
   MetaNetX MNXR84311

9. teichuronic acid n=45 unlinked GalNAc-GlcA repeated
   45 UDP-N-acetyl-D-galactosamine(2-) + 45 UDP-D-glucuronate ⇌ 45 H+ + teichuronic acid (GlcA + GalNac, 45 repeating unit) + 45 UDP + 45 UMP  (cytosol)
   Genes: unknown genes and BCERE0024_RS24320 and unknown gene
   MetaNetX MNXR67395

10. phospho-N-acetylmuramoyl-pentapeptide-transferase (gamma-glutamate), EC 2.7.8.13
   UDP-N-acetylmuramoyl-L-alanyl-gamma-D-glutamyl-L-lysyl-D-alanyl-D-alanine + Undecaprenyl phosphate → Undecaprenyl-diphospho-N-acetylmuramoyl-L-alanyl-gamma-D-glutamyl-L-lysyl-D-alanyl-D-alanine + UMP  (cytosol)
   Genes: WP_000893065.1 or BCERE0024_RS18045
   MetaNetX MNXR55822

11. UDP-N-acetylglucosamine-N-acetylmuramyl-(pentapeptide)pyrophosphoryl-undecaprenol N-acetylglucosamine transferase, EC 2.4.1.227
   Undecaprenyl-diphospho-N-acetylmuramoyl-L-alanyl-gamma-D-glutamyl-L-lysyl-D-alanyl-D-alanine + UDP-N-acetyl-alpha-D-glucosamine(2-) → H+ + Undecaprenyl-diphospho-N-acetylmuramoyl-(N-acetylglucosamine)-L-alanyl-gamma-D-glutamyl-L-lysyl-D-alanyl-D-alanine + UDP  (cytosol)
   Genes: WP_001265419.1 or WP_000724784.1 or BCERE0024_RS17210 or BCERE0024_RS18030 or WP_001035076.1 or BCERE0024_RS19700
   MetaNetX MNXR55984

12. glutamine synthetase (uaaGgla), EC 6.3.1.2
   ATP + Ammonium + Undecaprenyl-diphospho-N-acetylmuramoyl-(N-acetylglucosamine)-L-alanyl-gamma-D-glutamyl-L-lysyl-D-alanyl-D-alanine → ADP + H+ + phosphate + Undecaprenyl-diphospho-N-acetylmuramoyl-(N-acetylglucosamine)-L-alanyl-D-isoglutaminyl-L-lysyl-D-alanyl-D-alanine  (cytosol)
   Genes: BCERE0024_RS16970
   MetaNetX MNXR83020

13. phospho-N-acetylmuramoyl-pentapeptide-transferase (meso-2,6-diaminopimelate), EC 2.7.8.13
   Undecaprenyl phosphate + UDP-N-acetylmuramoyl-L-alanyl-D-glutamyl-meso-2,6-diaminopimeloyl-D-alanyl-D-alanine → Undecaprenyl-diphospho-N-acetylmuramoyl-L-alanyl-D-glutamyl-meso-2,6-diaminopimeloyl-D-alanyl-D-alanine + UMP  (cytosol)
   Genes: BCERE0024_RS18045 or WP_000893065.1
   MetaNetX MNXR4101

14. UDP-N-acetylglucosamine-N-acetylmuramyl-(pentapeptide)pyrophosphoryl-undecaprenol N-acetylglucosamine transferase, EC 2.4.1.227
   UDP-N-acetyl-alpha-D-glucosamine(2-) + Undecaprenyl-diphospho-N-acetylmuramoyl-L-alanyl-D-glutamyl-meso-2,6-diaminopimeloyl-D-alanyl-D-alanine → H+ + Undecaprenyl-diphospho-N-acetylmuramoyl-(N-acetylglucosamine)-L-ala-D-glu-meso-2,6-diaminopimeloyl-D-ala-D-ala + UDP  (cytosol)
   Genes: WP_001035076.1 or BCERE0024_RS19700 or WP_000724784.1 or BCERE0024_RS18030 or BCERE0024_RS17210 or WP_001265419.1
   MetaNetX MNXR55985

15. glutamine synthetase (uaagmda), EC 6.3.1.2
   ATP + Ammonium + Undecaprenyl-diphospho-N-acetylmuramoyl-(N-acetylglucosamine)-L-ala-D-glu-meso-2,6-diaminopimeloyl-D-ala-D-ala → ADP + H+ + phosphate + Undecaprenyl-diphospho-N-acetylmuramoyl-(N-acetylglucosamine)-L-alanyl-D-glutaminyl-meso-2,6-diaminopimeloyl-D-alanyl-D-alanine  (cytosol)
   Genes: BCERE0024_RS16970
   MetaNetX MNXR83021

16. Peptidoglycan subunit synthesis
   Peptidoglycan polymer (n-1 subunits) + H+ + Undecaprenyl-diphospho-N-acetylmuramoyl-(N-acetylglucosamine)-L-ala-D-glu-meso-2,6-diaminopimeloyl-D-ala-D-ala → Peptidoglycan polymer (n subunits) + CO2 + Undecaprenyl diphosphate  (cytosol)
   Genes: BCERE0024_RS07615 or BCERE0024_RS25285 or BCERE0024_RS10240 or BCERE0024_RS05190 or BCERE0024_RS06525
   MetaNetX MNXR67415

17. undecaprenyl-diphosphatase, EC 3.6.1.27
   H2O + Undecaprenyl diphosphate → H+ + phosphate + Undecaprenyl phosphate  (cytosol)
   Genes: BCERE0024_RS01305 or WP_000796244.1 or WP_001279969.1 or BCERE0024_RS12890 or WP_001110148.1 or BCERE0024_RS03005 or BCERE0024_RS06375
   MetaNetX MNXR55989

18. Teichoic acid glucose substituted export
   Peptidoglycan polymer (n-1 subunits) + Prenol-45n teichoic acid-glucose substituted ⇌ glycerol teichoic acid (n=45), linked, glucose substituted + Undecaprenyl phosphate  (cytosol)
   MetaNetX MNXR28653

19. Teichoic acid unsubstituted export
   Peptidoglycan polymer (n-1 subunits) + Prenol-45n teichoic acid ⇌ glycerol teichoic acid (n=45), linked, unsubstituted + Undecaprenyl phosphate  (cytosol)
   MetaNetX MNXR28652

20. Polyglycerol-phosphate alpha-glucosyltransferase
   Prenol-45n teichoic acid + 45 UDPglucose ⇌ 45 H+ + Prenol-45n teichoic acid-glucose substituted + 45 UDP  (cytosol)
   Genes: BCERE0024_RS25060
   MetaNetX MNXR80491

21. Ethanolamine ammonia-lyase, EC 4.3.1.7
   Ethanolamine → Acetaldehyde + Ammonium  (cytosol)
   Genes: WP_000610752.1 or BCERE0024_RS01830
   Rhea 15316; KEGG R00749; MetaNetX MNXR97968

22. glucosamine-1-phosphate N-acetyltransferase, EC 2.3.1.157
   Acetyl-CoA + D-Glucosamine 1-phosphate → N-Acetyl-D-glucosamine 1-phosphate + CoA + H+  (cytosol)
   Genes: 526988.3.1730_5_4.peg
   MetaNetX MNXR2417

23. glutamine synthetase (uaaAgld), EC 6.3.1.2
   ATP + Ammonium + Undecaprenyl-diphospho-N-acetylmuramoyl-(N-acetylglucosamine)-L-alanyl-D-glutamyl-L-lysyl-D-alanyl-D-alanine → ADP + H+ + phosphate + Undecaprenyl-diphospho-N-acetylmuramoyl-(N-acetylglucosamine)-L-alanyl-D-glutaminyl-L-lysyl-D-alanyl-D-alanine  (cytosol)
   Genes: BCERE0024_RS16970
   MetaNetX MNXR83019

24. Hexadecanoyl(palmitoyl)-glycerol-3-phosphate O-acyltransferase
   Glycerol 3-phosphate + fa6coa,Iso-C16:0 CoA Isohexadecanoyl-CoA ⇌ 1-hexadecanoyl-sn-glycerol 3-phosphate + CoA  (cytosol)
   Genes: (WP_000258971.1 or WP_000610841.1) or (BCERE0024_RS17740 and BCERE0024_RS15820)
   MetaNetX MNXR80496

25. isoheptadecanoyl-UDP-glucosyltransferase (monoglucosyl)
   1,2-Diisoheptadecanoyl-sn-glycerol + UDPglucose ⇌ H+ + Monoglucosyl-1,2 diisoheptadecanoylglycerol + UDP  (cytosol)
   Genes: BCERE0024_RS02105
   MetaNetX MNXR80528

26. isoheptadecanoyl-UDP-glucosyltransferase (diglucosyl)
   Monoglucosyl-1,2 diisoheptadecanoylglycerol + UDPglucose ⇌ Diglucosyl-1,2 diisoheptadecanoylglycerol + H+ + UDP  (cytosol)
   Genes: BCERE0024_RS02105
   MetaNetX MNXR80519

27. isoheptadecanoyl-lipoteichoic acid synthesis (n=24), linked, unsubstituted, EC 2.7.8.12
   24 CDPglycerol + Diglucosyl-1,2 diisoheptadecanoylglycerol ⇌ 24 CMP + 24 H+ + Isoheptadecanoyllipoteichoic acid (n=24), linked, unsubstituted  (cytosol)
   MetaNetX MNXR28749

28. Isoheptadecanoyl-lipoteichoic acid synthesis n=24 linked glucose substituted
   Isoheptadecanoyllipoteichoic acid (n=24), linked, unsubstituted + 24 UDPglucose ⇌ 24 H+ + Isoheptadecanoyllipoteichoic acid (n=24), linked, glucose substituted + 24 UDP  (cytosol)
   Genes: BCERE0024_RS25060
   MetaNetX MNXR80537

29. Isoheptadecanoyl-lipoteichoic acid synthesis n=24 unlinked D-alanine substituted
   24 D-alanine + 24 ATP + Isoheptadecanoyllipoteichoic acid (n=24), linked, unsubstituted → 24 AMP + 24 H2O + Isoheptadecanoyllipoteichoic acid (n=24), linked, D-alanine substituted + 24 Diphosphate  (cytosol)
   Genes: BCERE0024_RS12195 or BCERE0024_RS06450
   MetaNetX MNXR28776

30. isoheptadecanoyl-lipoteichoic acid synthesis (n=24), linked, N-acetylglucosamine substituted, EC 2.7.8.-
   Isoheptadecanoyllipoteichoic acid (n=24), linked, unsubstituted + 24 UDP-N-acetyl-alpha-D-glucosamine(2-) ⇌ 24 H+ + Isoheptadecanoyllipoteichoic acid (n=24), linked, N-acetyl-D-glucosamine + 24 UDP  (cytosol)
   Genes: BCERE0024_RS23530
   MetaNetX MNXR67457

31. isopentadecanoyl-UDP-glucosyltransferase (monoglucosyl)
   1,2-Diisopentadecanoyl-sn-glycerol + UDPglucose ⇌ H+ + Monoglucosyl-1,2 diisopentadecanoylglycerol + UDP  (cytosol)
   Genes: BCERE0024_RS02105
   MetaNetX MNXR80531

32. isopentadecanoyl-UDP-glucosyltransferase (diglucosyl)
   Monoglucosyl-1,2 diisopentadecanoylglycerol + UDPglucose ⇌ Diglucosyl-1,2 diisopentadecanoylglycerol + H+ + UDP  (cytosol)
   Genes: BCERE0024_RS02105
   MetaNetX MNXR80522

33. isotetradecanoyl-UDP-glucosyltransferase (monoglucosyl)
   1,2-Diisotetradecanoyl-sn-glycerol + UDPglucose ⇌ H+ + Monoglucosyl-1,2 diisotetradecanoylglycerol + UDP  (cytosol)
   Genes: BCERE0024_RS02105
   MetaNetX MNXR80530

34. isotetradecanoyl-UDP-glucosyltransferase (diglucosyl)
   Monoglucosyl-1,2 diisotetradecanoylglycerol + UDPglucose ⇌ Diglucosyl-1,2 diisotetradecanoylglycerol + H+ + UDP  (cytosol)
   Genes: BCERE0024_RS02105
   MetaNetX MNXR80521

35. isohexadecanoyl-UDP-glucosyltransferase (monoglucosyl)
   1,2-Diisohexadecanoyl-sn-glycerol + UDPglucose ⇌ H+ + Monoglucosyl-1,2 diisohexadecanoylglycerol + UDP  (cytosol)
   Genes: BCERE0024_RS02105
   MetaNetX MNXR80533

36. isohexadecanoyl-UDP-glucosyltransferase (diglucosyl)
   Monoglucosyl-1,2 diisohexadecanoylglycerol + UDPglucose ⇌ Diglucosyl-1,2 diisohexadecanoylglycerol + H+ + UDP  (cytosol)
   Genes: BCERE0024_RS02105
   MetaNetX MNXR80524

37. Myristoyl-UDP-glucosyltransferase monoglucosyl
   1,2-Diacyl-sn-glycerol (ditetradecanoyl, n-C14:0) + UDPglucose ⇌ H+ + Monoglucosyl-1,2 dimyristoylglycerol + UDP  (cytosol)
   Genes: BCERE0024_RS02105
   MetaNetX MNXR80526

38. Myristoyl-UDP-glucosyltransferase diglucosyl
   Monoglucosyl-1,2 dimyristoylglycerol + UDPglucose ⇌ Diglucosyl-1,2 dimyristoylglycerol + H+ + UDP  (cytosol)
   Genes: BCERE0024_RS02105
   MetaNetX MNXR80517

39. phosphoglucosamine mutase, EC 5.4.2.10
   D-Glucosamine 1-phosphate ⇌ D-Glucosamine 6-phosphate  (cytosol)
   Genes: 526988.3.2988_3.peg
   MetaNetX MNXR4183

40. Palmitoyl-UDP-glucosyltransferase monoglucosyl
   1,2-Diacyl-sn-glycerol (dihexadecanoyl, n-C16:0) + UDPglucose ⇌ H+ + Monoglucosyl-1,2 dipalmitoylglycerol + UDP  (cytosol)
   Genes: BCERE0024_RS02105
   MetaNetX MNXR80525

41. Palmitoyl-UDP-glucosyltransferase diglucosyl
   Monoglucosyl-1,2 dipalmitoylglycerol + UDPglucose ⇌ Diglucosyl-1,2 dipalmitoylglycerol + H+ + UDP  (cytosol)
   Genes: BCERE0024_RS02105
   MetaNetX MNXR80516

42. Stearoyl-glycerol-3-phosphate O-acyltransferase
   Glycerol 3-phosphate + Stearoyl-CoA (n-C18:0CoA) → 1-octadecanoyl-sn-glycerol 3-phosphate + CoA  (cytosol)
   Genes: (WP_000258971.1 or WP_000610841.1) or (BCERE0024_RS15820 and BCERE0024_RS17740)
   MetaNetX MNXR92341

43. Stearoyl-UDP-glucosyltransferase monoglucosyl
   1,2-Diacyl-sn-glycerol (dioctadecanoyl, n-C18:0) + UDPglucose → H+ + Monoglucosyl-1,2 distearoylglycerol + UDP  (cytosol)
   Genes: BCERE0024_RS02105
   MetaNetX MNXR94335

44. Stearoyl-UDP-glucosyltransferase diglucosyl
   Monoglucosyl-1,2 distearoylglycerol + UDPglucose → Diglucosyl-1,2 distearoylglycerol + H+ + UDP  (cytosol)
   Genes: BCERE0024_RS02105
   MetaNetX MNXR80518

45. stearoyl-lipoteichoic acid synthesis (n=24), linked, unsubstituted, EC 2.7.8.12
   24 CDPglycerol + Diglucosyl-1,2 distearoylglycerol ⇌ 24 CMP + 24 H+ + Stearoyllipoteichoic acid (n=24), linked, unsubstituted  (cytosol)
   MetaNetX MNXR28748

46. Stearoyl-lipoteichoic acsd synthesis n=24 linked glucose substituted
   Stearoyllipoteichoic acid (n=24), linked, unsubstituted + 24 UDPglucose ⇌ 24 H+ + Stearoyllipoteichoic acid (n=24), linked, glucose substituted + 24 UDP  (cytosol)
   Genes: BCERE0024_RS25060
   MetaNetX MNXR80536

47. Stearoyl-lipoteichoic acid synthesis n=24 unlinked D-alanine substituted
   24 D-alanine + 24 ATP + Stearoyllipoteichoic acid (n=24), linked, unsubstituted → 24 AMP + 24 H2O + 24 Diphosphate + Stearoyllipoteichoic acid (n=24), linked, D-alanine substituted  (cytosol)
   Genes: BCERE0024_RS12195 or BCERE0024_RS06450
   MetaNetX MNXR28775

48. stearoyl-lipoteichoic acid synthesis (n=24), linked, N-acetylglucosamine substituted, EC 2.7.8.-
   Stearoyllipoteichoic acid (n=24), linked, unsubstituted + 24 UDP-N-acetyl-alpha-D-glucosamine(2-) ⇌ 24 H+ + Stearoyllipoteichoic acid (n=24), linked, N-acetyl-D-glucosamine + 24 UDP  (cytosol)
   Genes: BCERE0024_RS23530
   MetaNetX MNXR67456

49. Tetradecanoyl-CoA(myristoyl)-glycerol-3-phosphate O-acyltransferase
   Glycerol 3-phosphate + Tetradecanoyl-CoA (n-C14:0CoA) ⇌ 1-tetradecanoyl-sn-glycerol 3-phosphate + CoA  (cytosol)
   Genes: (WP_000258971.1 or WP_000610841.1) or (BCERE0024_RS15820 and BCERE0024_RS17740)
   MetaNetX MNXR28660

50. DTDP-4-Dehydrorhamnose 3, 5-Epimerase, EC 5.1.3.13
   dTDP-4-dehydro-6-deoxy-alpha-D-glucose(2-) → dTDP-4-dehydro-6-deoxy-L-mannose(2-)  (cytosol)
   Genes: WP_000869430.1 or BCERE0024_RS04540
   MetaNetX MNXR74752

51. anteisoheptadecanoyl-lipoteichoic acid synthesis (n=24), linked, unsubstituted, EC 2.7.8.12
   24 CDPglycerol + Diglucosyl-1,2 dianteisoheptadecanoylglycerol ⇌ Anteisoheptadecanoyllipoteichoic acid (n=24), linked, unsubstituted + 24 CMP + 24 H+  (cytosol)
   MetaNetX MNXR28750

52. Anteisoheptadecanoyl-lipoteichoic acid synthesis n=24 linked glucose substituted
   Anteisoheptadecanoyllipoteichoic acid (n=24), linked, unsubstituted + 24 UDPglucose ⇌ Anteisoheptadecanoyllipoteichoic acid (n=24), linked, glucose substituted + 24 H+ + 24 UDP  (cytosol)
   Genes: BCERE0024_RS25060
   MetaNetX MNXR80538

53. Anteisoheptadecanoyl-lipoteichoic acid synthesis n=24 unlinked D-alanine substituted
   Anteisoheptadecanoyllipoteichoic acid (n=24), linked, unsubstituted + 24 D-alanine + 24 ATP → Anteisoheptadecanoyllipoteichoic acid (n=24), linked, D-alanine substituted + 24 AMP + 24 H2O + 24 Diphosphate  (cytosol)
   Genes: BCERE0024_RS12195 or BCERE0024_RS06450
   MetaNetX MNXR28777

54. anteisoheptadecanoyl-lipoteichoic acid synthesis (n=24), linked, N-acetylglucosamine substituted, EC 2.7.8.-
   Anteisoheptadecanoyllipoteichoic acid (n=24), linked, unsubstituted + 24 UDP-N-acetyl-alpha-D-glucosamine(2-) ⇌ Anteisoheptadecanoyllipoteichoic acid (n=24), linked, N-acetyl-D-glucosamine + 24 H+ + 24 UDP  (cytosol)
   Genes: BCERE0024_RS23530
   MetaNetX MNXR67458

55. Myristoyl-lipoteichoic acid synthesis n=24 linked glucose substituted
   Myristoyllipoteichoic acid (n=24), linked, unsubstituted + 24 UDPglucose ⇌ 24 H+ + Myristoyllipoteichoic acid (n=24), linked, glucose substituted + 24 UDP  (cytosol)
   Genes: BCERE0024_RS25060
   MetaNetX MNXR80535

56. Palmitoyl-lipoteichoic acid synthesis n=24 linked glucose substituted
   Palmitoyllipoteichoic acid (n=24), linked, unsubstituted + 24 UDPglucose ⇌ 24 H+ + Palmitoyllipoteichoic acid (n=24), linked, glucose substituted + 24 UDP  (cytosol)
   Genes: BCERE0024_RS25060
   MetaNetX MNXR80534

57. Anteisopentadecanoyl-lipoteichoic acid synthesis n=24 linked glucose substituted
   Anteisopentadecanoyllipoteichoic acid (n=24), linked, unsubstituted + 24 UDPglucose ⇌ Anteisopentadecanoyllipoteichoic acid (n=24), linked, glucose substituted + 24 H+ + 24 UDP  (cytosol)
   Genes: BCERE0024_RS25060
   MetaNetX MNXR80541

58. Isotetradecanoyl-lipoteichoic acid synthesis n=24 linked glucose substituted
   Isotetradecanoyllipoteichoic acid (n=24), linked, unsubstituted + 24 UDPglucose ⇌ 24 H+ + Isotetradecanoyllipoteichoic acid (n=24), linked, glucose substituted + 24 UDP  (cytosol)
   Genes: BCERE0024_RS25060
   MetaNetX MNXR80539

59. Isopentadecanoyl-lipoteichoic acid synthesis n=24 linked glucose substituted
   Isopentadecanoyllipoteichoic acid (n=24), linked, unsubstituted + 24 UDPglucose ⇌ 24 H+ + Isopentadecanoyllipoteichoic acid (n=24), linked, glucose substituted + 24 UDP  (cytosol)
   Genes: BCERE0024_RS25060
   MetaNetX MNXR80540

60. Isohexadecanoyl-lipoteichoic acid synthesis n=24 linked glucose substituted
   Isohexadecanoyllipoteichoic acid (n=24), linked, unsubstituted + 24 UDPglucose ⇌ 24 H+ + Isohexadecanoyllipoteichoic acid (n=24), linked, glucose substituted + 24 UDP  (cytosol)
   Genes: BCERE0024_RS25060
   MetaNetX MNXR80542

61. Myristoyl-lipoteichoic acid synthesis n=24 unlinked D-alanine substituted
   24 D-alanine + 24 ATP + Myristoyllipoteichoic acid (n=24), linked, unsubstituted → 24 AMP + 24 H2O + Myristoyllipoteichoic acid (n=24), linked, D-alanine substituted + 24 Diphosphate  (cytosol)
   Genes: BCERE0024_RS06450 or BCERE0024_RS12195
   MetaNetX MNXR94336

62. Palmitoyl-lipoteichoic acid synthesis n=24 unlinked D-alanine substituted
   24 D-alanine + 24 ATP + Palmitoyllipoteichoic acid (n=24), linked, unsubstituted → 24 AMP + 24 H2O + Palmitoyllipoteichoic acid (n=24), linked, D-alanine substituted + 24 Diphosphate  (cytosol)
   Genes: BCERE0024_RS12195 or BCERE0024_RS06450
   MetaNetX MNXR28773

63. Anteisopentadecanoyl-lipoteichoic acid synthesis n=24 unlinked D-alanine substituted
   Anteisopentadecanoyllipoteichoic acid (n=24), linked, unsubstituted + 24 D-alanine + 24 ATP → Anteisopentadecanoyllipoteichoic acid (n=24), linked, D-alanine substituted + 24 AMP + 24 H2O + 24 Diphosphate  (cytosol)
   Genes: BCERE0024_RS06450 or BCERE0024_RS12195
   MetaNetX MNXR80543

64. Isotetradecanoyl-lipoteichoic acid synthesis n=24 unlinked D-alanine substituted
   24 D-alanine + 24 ATP + Isotetradecanoyllipoteichoic acid (n=24), linked, unsubstituted → 24 AMP + 24 H2O + Isotetradecanoyllipoteichoic acid (n=24), linked, D-alanine substituted + 24 Diphosphate  (cytosol)
   Genes: BCERE0024_RS12195 or BCERE0024_RS06450
   MetaNetX MNXR28778

65. Isopentadecanoyl-lipoteichoic acid synthesis n=24 unlinked D-alanine substituted
   24 D-alanine + 24 ATP + Isopentadecanoyllipoteichoic acid (n=24), linked, unsubstituted → 24 AMP + 24 H2O + Isopentadecanoyllipoteichoic acid (n=24), linked, D-alanine substituted + 24 Diphosphate  (cytosol)
   Genes: BCERE0024_RS12195 or BCERE0024_RS06450
   MetaNetX MNXR28779

66. Isohexadecanoyl-lipoteichoic acid synthesis n=24 unlinked D-alanine substituted
   24 D-alanine + 24 ATP + Isohexadecanoyllipoteichoic acid (n=24), linked, unsubstituted → 24 AMP + 24 H2O + Isohexadecanoyllipoteichoic acid (n=24), linked, D-alanine substituted + 24 Diphosphate  (cytosol)
   Genes: BCERE0024_RS06450 or BCERE0024_RS12195
   MetaNetX MNXR28781

67. myristoyl-lipoteichoic acid synthesis (n=24), linked, N-acetylglucosamine substituted, EC 2.7.8.-
   Myristoyllipoteichoic acid (n=24), linked, unsubstituted + 24 UDP-N-acetyl-alpha-D-glucosamine(2-) ⇌ 24 H+ + Myristoyllipoteichoic acid (n=24), linked, N-acetyl-D-glucosamine + 24 UDP  (cytosol)
   Genes: BCERE0024_RS23530
   MetaNetX MNXR67455

68. palmitoyl-lipoteichoic acid synthesis (n=24), linked, N-acetylglucosamine substituted, EC 2.7.8.-
   Palmitoyllipoteichoic acid (n=24), linked, unsubstituted + 24 UDP-N-acetyl-alpha-D-glucosamine(2-) ⇌ 24 H+ + Palmitoyllipoteichoic acid (n=24), linked, N-acetyl-D-glucosamine + 24 UDP  (cytosol)
   Genes: BCERE0024_RS23530
   MetaNetX MNXR67454

69. anteisopentadecanoyl-lipoteichoic acid synthesis (n=24), linked, N-acetylglucosamine substituted, EC 2.7.8.-
   Anteisopentadecanoyllipoteichoic acid (n=24), linked, unsubstituted + 24 UDP-N-acetyl-alpha-D-glucosamine(2-) ⇌ Anteisopentadecanoyllipoteichoic acid (n=24), linked, N-acetyl-D-glucosamine + 24 H+ + 24 UDP  (cytosol)
   Genes: BCERE0024_RS23530
   MetaNetX MNXR67461

70. isotetradecanoyl-lipoteichoic acid synthesis (n=24), linked, N-acetylglucosamine substituted, EC 2.7.8.-
   Isotetradecanoyllipoteichoic acid (n=24), linked, unsubstituted + 24 UDP-N-acetyl-alpha-D-glucosamine(2-) ⇌ 24 H+ + Isotetradecanoyllipoteichoic acid (n=24), linked, N-acetyl-D-glucosamine + 24 UDP  (cytosol)
   Genes: BCERE0024_RS23530
   MetaNetX MNXR67459

71. isopentadecanoyl-lipoteichoic acid synthesis (n=24), linked, N-acetylglucosamine substituted, EC 2.7.8.-
   Isopentadecanoyllipoteichoic acid (n=24), linked, unsubstituted + 24 UDP-N-acetyl-alpha-D-glucosamine(2-) ⇌ 24 H+ + Isopentadecanoyllipoteichoic acid (n=24), linked, N-acetyl-D-glucosamine + 24 UDP  (cytosol)
   Genes: BCERE0024_RS23530
   MetaNetX MNXR67460

72. isohexadecanoyl-lipoteichoic acid synthesis (n=24), linked, N-acetylglucosamine substituted, EC 2.7.8.-
   Isohexadecanoyllipoteichoic acid (n=24), linked, unsubstituted + 24 UDP-N-acetyl-alpha-D-glucosamine(2-) ⇌ 24 H+ + Isohexadecanoyllipoteichoic acid (n=24), linked, N-acetyl-D-glucosamine + 24 UDP  (cytosol)
   Genes: BCERE0024_RS23530
   MetaNetX MNXR67462

73. UDP-N-acetylenolpyruvoylglucosamine reductase, EC 1.1.1.158
   H+ + NADPH + UDP-N-acetyl-3-O-(1-carboxyvinyl)-D-glucosamine → NADP+ + UDP-N-acetylmuramate  (cytosol)
   Genes: WP_001057085.1 or BCERE0024_RS24020 or BCERE0024_RS07220 or WP_000437054.1 or BCERE0024_RS18025 or WP_000946323.1
   MetaNetX MNXR55988

74. UDP-N-acetylmuramoyl-L-alanine synthetase, EC 6.3.2.8
   L-alanine + ATP + UDP-N-acetylmuramate → ADP + H+ + phosphate + UDP-N-acetylmuramoyl-L-alanine  (cytosol)
   Genes: BCERE0024_RS21155 or WP_000012507.1
   MetaNetX MNXR55986

75. UDP-N-acetylmuramoyl-L-alanyl-D-glutamate synthetase, EC 6.3.2.9
   ATP + D-Glutamate + UDP-N-acetylmuramoyl-L-alanine → ADP + H+ + phosphate + UDP-N-acetylmuramoyl-L-alanyl-D-glutamate  (cytosol)
   Genes: WP_000860109.1 or BCERE0024_RS18040
   MetaNetX MNXR5205

76. UDP-N-acetylmuramoyl-L-alanyl-D-glutamate:L-lysine ligase
   ATP + L-lysine + UDP-N-acetylmuramoyl-L-alanyl-D-glutamate ⇌ ADP + H+ + phosphate + UDP-N-acetylmuramoyl-L-alanyl-alpha-D-glutamyl-L-lysine  (cytosol)
   Genes: WP_000656839.1 or BCERE0024_RS19765 or WP_002059995.1

77. UDP-N-acetylmuramoyl-L-alanyl-D-glutamyl-meso-2,6-diaminopimelate synthetase, EC 6.3.2.13
   meso-2,6-Diaminoheptanedioate + ATP + UDP-N-acetylmuramoyl-L-alanyl-D-glutamate → ADP + H+ + phosphate + UDP-N-acetylmuramoyl-L-alanyl-D-gamma-glutamyl-meso-2,6-diaminopimelate  (cytosol)
   Genes: BCERE0024_RS18050
   MetaNetX MNXR5186

78. UDP-N-acetylmuramoyl-L-alanyl-D-glutamyl-meso-2,6-diaminopimeloyl-D-alanyl-D-alanine synthetase, EC 6.3.2.15
   D-Alanyl-D-alanine + ATP + UDP-N-acetylmuramoyl-L-alanyl-D-gamma-glutamyl-meso-2,6-diaminopimelate → ADP + H+ + phosphate + UDP-N-acetylmuramoyl-L-alanyl-D-glutamyl-meso-2,6-diaminopimeloyl-D-alanyl-D-alanine  (cytosol)
   Genes: BCERE0024_RS11555
   MetaNetX MNXR5251

79. Undecaprenyl diphosphate synthase, EC 2.5.1.31
   Farnesyl diphosphate + 8 Isopentenyl diphosphate → 8 Diphosphate + Undecaprenyl diphosphate  (cytosol)
   Genes: BCERE0024_RS17590
   MetaNetX MNXR55990

80. URFGTT, EC 2.1.1.-
   2-Octaprenyl-6-methoxy-1,4-benzoquinone + S-Adenosyl-L-methionine → 2-Octaprenyl-3-methyl-6-methoxy-1,4-benzoquinone + S-Adenosyl-L-homocysteine + H+  (cytosol)
   Genes: 526988.3.2028_13.peg
   MetaNetX MNXR56039

Genes: BCERE0024_RS23530, WP_000960300.1, WP_001225458.1, BCERE0024_RS04170, BCERE0024_RS12195, BCERE0024_RS06450, BCERE0024_RS06435, BCERE0024_RS06440, BCERE0024_RS06445, WP_000807310.1, WP_000656839.1, BCERE0024_RS19765, WP_002059995.1, WP_000893065.1, BCERE0024_RS18045, WP_000610752.1, BCERE0024_RS01830, 526988.3.1730_5_4.peg, BCERE0024_RS16970, WP_000258971.1, WP_000610841.1, BCERE0024_RS17740, BCERE0024_RS15820, BCERE0024_RS02105, BCERE0024_RS07615, BCERE0024_RS25285, BCERE0024_RS10240, BCERE0024_RS05190, BCERE0024_RS06525, 526988.3.2988_3.peg, BCERE0024_RS25060, WP_000731003.1, WP_000869430.1, BCERE0024_RS04540, BCERE0024_RS24320, BCERE0024_RS18050, WP_001265419.1, WP_000724784.1, BCERE0024_RS17210, BCERE0024_RS18030, WP_001035076.1, BCERE0024_RS19700, WP_000860109.1, BCERE0024_RS18040, BCERE0024_RS21155, WP_000012507.1, WP_001057085.1, BCERE0024_RS24020, BCERE0024_RS07220, WP_000437054.1, BCERE0024_RS18025, WP_000946323.1, BCERE0024_RS01305, WP_000796244.1, WP_001279969.1, BCERE0024_RS12890, WP_001110148.1, BCERE0024_RS03005, BCERE0024_RS06375, BCERE0024_RS17590, BCERE0024_RS11555, 526988.3.2028_13.peg